Mismatch repair - Synechococcus sp. SynAce01
KEGG pathway syny03430
Organism: Synechococcus sp. SynAce01 (Prokaryotes > Bacteria > Cyanobacteriota > Synechococcus)
Genes are placed on KEGG's reference pathway by orthology. The organism may not use every step.
Class: Genetic Information Processing > Replication and repair

Genes:
BM449_09630: endonuclease MutS2 [K07456]
BM449_07710: AAA family ATPase [K03657; EC 5.6.2.4]
BM449_09225: exodeoxyribonuclease VII large subunit [K03601; EC 3.1.11.6]
BM449_01855: single-stranded-DNA-specific exonuclease RecJ [K07462; EC 3.1.-.-]
BM449_07070: single-stranded DNA-binding protein [K03111]
BM449_10645: DNA polymerase III subunit alpha [K02337; EC 2.7.7.7]
BM449_06660: DNA polymerase III subunit beta [K02338; EC 2.7.7.7]
BM449_07355: DNA polymerase III, subunit gamma and tau [K02343; EC 2.7.7.7]
BM449_07280: DNA polymerase III subunit delta [K02340; EC 2.7.7.7]
BM449_04335: DNA polymerase III subunit delta' [K02341; EC 2.7.7.7]
BM449_00345: hypothetical protein [K02342; EC 2.7.7.7]
BM449_10540: DNA polymerase III subunit epsilon [K02342; EC 2.7.7.7]
BM449_04825: DNA ligase (NAD(+)) LigA [K01972; EC 6.5.1.2]
